# Cardiolipin Biosynthesis CL(i-13:0/a-13:0/i-14:0/i-20:0)[rac] (SMP0357640)

Organism: Homo sapiens
Category: Metabolite Pathway / Metabolic

## Summary
Cardiolipin (CL) is an important component of the inner mitochondrial membrane where it constitutes about 20% of the total lipid composition. It is essential for the optimal function of numerous enzymes that are involved in mitochondrial energy metabolism (Wikipedia). Cardiolipin biosynthesis occurs mainly in the mitochondria, but there also exists an alternative synthesis route for CDP-diacylglycerol that takes place in the endoplasmic reticulum. This second route may supplement this pathway. All membrane-localized enzymes are coloured dark green in the image. First, dihydroxyacetone phosphate (or glycerone phosphate) from glycolysis is used by the cytosolic enzyme glycerol-3-phosphate dehydrogenase [NAD(+)] to synthesize sn-glycerol 3-phosphate. Second, the mitochondrial outer membrane enzyme glycerol-3-phosphate acyltransferase esterifies an acyl-group to the sn-1 position of sn-glycerol 3-phosphate to form 1-acyl-sn-glycerol 3-phosphate (lysophosphatidic acid or LPA). Third, the enzyme 1-acyl-sn-glycerol-3-phosphate acyltransferase converts LPA into phosphatidic acid (PA or 1,2-diacyl-sn-glycerol 3-phosphate) by esterifying an acyl-group to the sn-2 position of the glycerol backbone. PA is then transferred to the inner mitochondrial membrane to continue cardiolipin synthesis. Fourth, magnesium-dependent phosphatidate cytidylyltransferase catalyzes the conversion of PA into CDP-diacylglycerol. Fifth, CDP-diacylglycerol--glycerol-3-phosphate 3-phosphatidyltransferase synthesizes phosphatidylglycerophosphate (PGP). Sixth, phosphatidylglycerophosphatase and protein-tyrosine phosphatase dephosphorylates PGP to form phosphatidylglycerol (PG). Last, cardiolipin synthase catalyzes the synthesis of cardiolipin by transferring a phosphatidyl group from a second CDP-diacylglycerol to PG. It requires a divalent metal cation cofactor.

## Proteins
Glycerol-3-phosphate dehydrogenase [NAD(+)], cytoplasmic (GPD1, P21695); 1-Acyl-sn-glycerol-3-phosphate acyltransferase epsilon (AGPAT5, Q9NUQ2); Phosphatidate cytidylyltransferase 2 (CDS2, O95674); CDP-diacylglycerol--glycerol-3-phosphate 3-phosphatidyltransferase, mitochondrial (PGS1, Q32NB8); Phosphatidylglycerophosphatase and protein-tyrosine phosphatase 1 (PTPMT1, Q8WUK0); Cardiolipin synthase (CRLS1, Q9UJA2); Glycerol-3-phosphate acyltransferase

## Genes in the diagram
GPAM

## Metabolites
Anteisotridecanoyl-CoA; CDP-DG(i-13:0/a-13:0); CDP-DG(i-14:0/i-20:0); Coenzyme A; Cytidine monophosphate; Cytidine triphosphate; Dihydroxyacetone phosphate; Glycerol 3-phosphate; Hydrogen Ion; Isotridecanoyl-CoA; LysoPA(i-13:0/0:0); NAD; NADH; PA(i-13:0/a-13:0); PG(16:0/16:0); PGP(i-13:0/a-13:0); Phosphate; Pyrophosphate; Water

## Reactions among these elements
1. Dihydroxyacetone phosphate + NADH => Glycerol 3-phosphate + NAD; catalysed by Glycerol-3-phosphate dehydrogenase [NAD(+)], cytoplasmic (GPD1)
2. Isotridecanoyl-CoA + Glycerol 3-phosphate => Coenzyme A + LysoPA(i-13:0/0:0); catalysed by Glycerol-3-phosphate acyltransferase (GPAM)
3. LysoPA(i-13:0/0:0) + Anteisotridecanoyl-CoA => PA(i-13:0/a-13:0) + Coenzyme A; catalysed by 1-Acyl-sn-glycerol-3-phosphate acyltransferase epsilon (AGPAT5)
4. Cytidine triphosphate + PA(i-13:0/a-13:0) => Pyrophosphate + CDP-DG(i-13:0/a-13:0); catalysed by Phosphatidate cytidylyltransferase 2 (CDS2)
5. CDP-DG(i-13:0/a-13:0) + Glycerol 3-phosphate => PGP(i-13:0/a-13:0) + Cytidine monophosphate; catalysed by CDP-diacylglycerol--glycerol-3-phosphate 3-phosphatidyltransferase, mitochondrial (PGS1)

## References
PMID 16678169, PMID 21173190, PMID 22409430, PMID 18238778, PMID 24549054, PMID 7772607, PMID 14702039, PMID 17974005